A KEGG organism pathway
Organism: Chroicocephalus ridibundus (black-headed gull) (Eukaryotes > Animals > Birds > other Neoaves)
Derived from the reference map by orthology, which does not show that the pathway is active here.
Only part of this genome's gene assignments is listed here.

Reactions:
Sulfate => Adenylyl sulfate. ATP + Sulfate <=> Diphosphate + Adenylyl sulfate (R00529, EC 2.7.7.4). Catalysed by 3'-phosphoadenosine 5'-phosphosulfate synthase: PAPSS1 (134516034), PAPSS2 (134517999).
Adenylyl sulfate => 3'-Phosphoadenylyl sulfate. ATP + Adenylyl sulfate <=> ADP + 3'-Phosphoadenylyl sulfate (R00509, EC 2.7.1.25). Catalysed by 3'-phosphoadenosine 5'-phosphosulfate synthase: PAPSS1, PAPSS2.

This pathway is Sulfur cycle - Chroicocephalus ridibundus (black-headed gull).
KEGG pathway crid01320
Class: Pathway map
